# Novobiocin biosynthesis - Lactococcus lactis subsp. lactis KF147
KEGG pathway llk00401
Organism: Lactococcus lactis subsp. lactis KF147 (Prokaryotes > Bacteria > Bacilli > Lactococcus)
Projected from a reference pathway through KEGG orthologs, so not all of it need apply to this organism.
Class: Metabolism > Biosynthesis of other secondary metabolites

[Reactions]
- L-Tyrosine <=> 3-(4-Hydroxyphenyl)pyruvate. L-Tyrosine + 2-Oxoglutarate <=> 3-(4-Hydroxyphenyl)pyruvate + L-Glutamate (R00734, EC 2.6.1.9). Catalysed by histidinol-phosphate aminotransferase: hisC (LLKF_1247).
- Prephenate => 3-(4-Hydroxyphenyl)pyruvate. Prephenate + NAD+ <=> 3-(4-Hydroxyphenyl)pyruvate + CO2 + NADH + H+ (R01728, EC 1.3.1.12). Catalysed by prephenate dehydrogenase: tyrA (LLKF_1916).
